Path2Models BMID000000142734: Nicotinate and nicotinamide metabolism
Organism: alpha proteobacterium HIMB5
9 reactions and 9 genes.
The model assigns no subsystems; reactions are grouped by the KEGG pathway of their KEGG reaction, so a group may be only a fragment of its pathway. Arrows are two-way because the pipeline did not curate directions.

reaction | equation | compartment | EC | gene rule | PMID
Maleate cis-trans-isomerase | fumarate(2-) <-> maleate(2-) | intracellular | 5.2.1.1 | HIMB5_00009780 | -
glycerone phosphate:iminosuccinate alkyltransferase (cyclizing) | Iminoaspartate + glycerone phosphate <-> 2 H2O + quinolinate(2-) + phosphate | intracellular | 2.5.1.72 | HIMB5_00010340 | -
Nicotinate-nucleotide:pyrophosphate phosphoribosyltransferase (carboxylating) | 2 H(+) + 5-phosphoribosyl diphosphate + quinolinate(2-) <-> diphosphate(3-) + CO(2) + nicotinate beta-D-ribonucleotide | intracellular | 2.4.2.19 | HIMB5_00010350 | -
ATP:nicotinamide-nucleotide adenylyltransferase | H(+) + nicotinate beta-D-ribonucleotide + ATP <-> diphosphate(3-) + deamido-NAD(2-) | intracellular | 2.7.7.1, 2.7.7.18 | HIMB5_00000320 | -
deamido-NAD+:ammonia ligase (AMP-forming) | H(+) + diphosphate(3-) + AMP + NAD(+) <-> NH4(+) + ATP + deamido-NAD(2-) | intracellular | 6.3.1.5, 6.3.5.1 | HIMB5_00008070 | -
Deamido-NAD+:L-glutamine amido-ligase (AMP-forming) | H2O + ATP + deamido-NAD(2-) + L-glutamine zwitterion <-> H(+) + diphosphate(3-) + AMP + NAD(+) + L-glutamate | intracellular | 6.3.1.5, 6.3.5.1 | HIMB5_00008070 | -
ATP:nicotinamide-nucleotide adenylyltransferase | H(+) + ATP + beta-nicotinamide D-ribonucleotide <-> diphosphate(3-) + NAD(+) | intracellular | 2.7.7.1, 2.7.7.18 | HIMB5_00000320 | -
ATP:NAD+ 2'-phosphotransferase | H(+) + NADP(+) + ADP <-> ATP + NAD(+) | intracellular | 2.7.1.23 | HIMB5_00007890 or HIMB5_00010820 or HIMB5_00010830 or HIMB5_00010840 | -
NADPH:NAD+ oxidoreductase | NADPH + NAD(+) <-> NADH(2-) + NADP(+) | intracellular | 1.6.1.1, 1.6.1.2 | HIMB5_00010820 or HIMB5_00010830 or HIMB5_00010840 or HIMB5_00007890 | -

Genes: HIMB5_00009780, HIMB5_00010340, HIMB5_00010350, HIMB5_00000320, HIMB5_00008070, HIMB5_00007890, HIMB5_00010820, HIMB5_00010830, HIMB5_00010840